Pentose phosphate pathway in Parabacteroides distasonis ATCC 8503
Subsystem of Parabacteroides distasonis ATCC 8503 (medlocklab/iterative_pfba), a genome-scale metabolic model of Parabacteroides distasonis ATCC 8503. It holds 15 reactions and 19 genes.
The model file names no subsystems; reactions are grouped by the subsystem or pathway that their identifiers have in BiGG, VMH, KEGG or MetaCyc, so a group may be only a fragment of its pathway.

reaction | equation | compartment | EC | gene rule | PMID
2-dehydro-3-deoxy-D-gluconate-6-phosphate D-glyceraldehyde-3-phosphate-lyase | 2-Keto-3-deoxy-6-phosphogluconate <=> Pyruvate + Glyceraldehyde3-phosphate | cytosol | 4.1.2.-, 4.1.2.14 | 435591_._13_._peg_._3147 and 435591_._13_._peg_._3147 | -
sedoheptulose-7-phosphate:D-glyceraldehyde-3-phosphate glyceronetransferase | Glyceraldehyde3-phosphate + Sedoheptulose7-phosphate <=> D-fructose-6-phosphate + D-Erythrose4-phosphate | cytosol | 2.2.1.2 | 435591_._13_._peg_._2958 | -
2-deoxy-D-ribose-5-phosphate acetaldehyde-lyase (D-glyceraldehyde-3-phosphate-forming) | deoxyribose-5-phosphate <=> Acetaldehyde + Glyceraldehyde3-phosphate | cytosol | 4.1.2.4 | 435591_._13_._peg_._2932 | -
Sedoheptulose-7-phosphate:D-glyceraldehyde-3-phosphate glycolaldehyde transferase | Glyceraldehyde3-phosphate + Sedoheptulose7-phosphate <=> ribose-5-phosphate + D-Xylulose5-phosphate | cytosol | 2.2.1.1 | 435591_._13_._peg_._1658 | -
ATP:D-ribose 5-phosphotransferase | ATP + D-Ribose <=> ADP + H+ + ribose-5-phosphate | cytosol | 2.7.1.15 | 435591_._13_._peg_._1648 or 435591_._13_._peg_._3323 or 435591_._13_._peg_._3617 | -
ATP:D-ribose-5-phosphate diphosphotransferase | ATP + ribose-5-phosphate <=> AMP + H+ + PRPP | cytosol | 2.7.6.1 | 435591_._13_._peg_._3734 | -
D-Ribose 1,5-phosphomutase | Ribose 1-phosphate <=> ribose-5-phosphate | cytosol | 5.4.2.2, 5.4.2.7 | 435591_._13_._peg_._137 or 435591_._13_._peg_._592 | -
D-Ribulose-5-phosphate 3-epimerase | D-Ribulose5-phosphate <=> D-Xylulose5-phosphate | cytosol | 5.1.3.1 | 435591_._13_._peg_._1332 or 435591_._13_._peg_._1687 or 435591_._13_._peg_._1817 | -
ATP:(R)-glycerate 2-phosphotransferase | ATP + Glycerate <=> ADP + H+ + 2-Phospho-D-glycerate | cytosol | 2.7.1.-, 2.7.1.165, 2.7.1.31 | 435591_._13_._peg_._1711 | -
2-Deoxy-D-ribose 1-phosphate 1,5-phosphomutase | deoxyribose-1-phosphate <=> deoxyribose-5-phosphate | cytosol | 5.4.2.7 | 435591_._13_._peg_._592 | -
Deoxyribokinase | ADP + H+ + deoxyribose-5-phosphate <=> ATP + Thyminose | cytosol | 2.7.1.15 | 435591_._13_._peg_._1648 or 435591_._13_._peg_._3323 or 435591_._13_._peg_._3617 | -
beta-D-Glucose-6-phosphate:NADP+ 1-oxoreductase | NADP + beta-D-Glucose 6-phosphate <=> NADPH + H+ + 6-phospho-D-glucono-1-5-lactone | cytosol | 1.1.1.49 | 435591_._13_._peg_._633 | -
6-Phospho-D-glucono-1,5-lactone lactonohydrolase | H2O + 6-phospho-D-glucono-1-5-lactone => H+ + 6-Phospho-D-gluconate | cytosol | 3.1.1.31 | 435591_._13_._peg_._634 | -
6-Phospho-D-gluconate:NADP+ 2-oxidoreductase (decarboxylating) | NADP + 6-Phospho-D-gluconate => NADPH + CO2 + D-Ribulose5-phosphate | cytosol | 1.1.1.351, 1.1.1.44 | 435591_._13_._peg_._632 | -
D-Glucono-1,5-lactone lactonohydrolase | H2O + Gluconolactone => H+ + GLCN | cytosol | 3.1.1.17 | 435591_._13_._peg_._2638 or 435591_._13_._peg_._3306 | -